One subsystem of AGORA 1.03 Clostridium ramosum VPI 0427, DSM 1402, a genome-scale metabolic model of Clostridium ramosum VPI 0427, DSM 1402: 25 reactions and 20 genes.

1. Carbamoyl-Phosphate Synthase (Glutamine-Hydrolysing), EC 6.3.5.5
   2 ATP + L-glutamine + Water + Bicarbonate -> 2 ADP + Carbamoyl phosphate + L-glutamate(1-) + 2 proton + hydrogenphosphate  (cytosol)
   Genes: (445974.6.peg.1533 and 445974.6.peg.1534) or 445974.6.peg.1535

2. aspartate carbamoyltransferase, EC 2.1.3.2
   L-aspartate(1-) + Carbamoyl phosphate -> N-Carbamoyl-L-aspartate + proton + hydrogenphosphate  (cytosol)
   Genes: 445974.6.peg.1981

3. Dihydroorotase, EC 3.5.2.3
   (S)-dihydroorotate + Water <-> N-Carbamoyl-L-aspartate + proton  (cytosol)
   Genes: 445974.6.peg.1982

4. CTP Synthase (Glutamine), EC 6.3.4.2
   ATP + L-glutamine + Water + UTP -> ADP + CTP + L-glutamate(1-) + 2 proton + hydrogenphosphate  (cytosol)
   Genes: 445974.6.peg.1509

5. dihydoorotic acid dehydrogenase (quinone8)
   (S)-dihydroorotate + Ubiquinone-8 -> Orotate + Ubiquinol-8  (cytosol)
   Genes: 445974.6.peg.1462 and 445974.6.peg.1983 and 445974.6.peg.1984

6. Orotidine-5-phosphate pyrophosphate phosphoribosyltransferase
   Orotate + 5-Phospho-alpha-D-ribose 1-diphosphate -> Orotidine 5-phosphate + Diphosphate  (cytosol)
   Genes: 445974.6.peg.2198

7. Orotidine-5-Phosphate Decarboxylase, EC 4.1.1.23
   proton + Orotidine 5-phosphate -> carbon dioxide + UMP  (cytosol)
   Genes: 445974.6.peg.2197

8. dihydroorotic acid (menaquinone-8)
   (S)-dihydroorotate + Menaquinone 8 -> Menaquinol 8 + Orotate  (cytosol)
   Genes: 445974.6.peg.1462 or (445974.6.peg.1983 and 445974.6.peg.1984)

9. Fumarate dependent DHORD, EC 1.3.98.1
   (S)-dihydroorotate + Fumarate -> Orotate + Succinate  (cytosol)

10. (S)-Dihydroorotateoxygen oxidoreductase, EC 1.3.99.11
   (S)-dihydroorotate + O2 -> Hydrogen peroxide + Orotate  (cytosol)
   Genes: 445974.6.peg.1462 and 445974.6.peg.1983 and 445974.6.peg.1984

11. Uridine Kinase (ATP:Uridine), EC 2.7.1.213, 2.7.1.48
   ATP + Uridine -> ADP + proton + UMP  (cytosol)
   Genes: 445974.6.peg.2227 or 445974.6.peg.909

12. cytidine kinase (dCTP:Cytidine)
   Cytidine + dCTP -> CMP + dCDP + proton  (cytosol)
   Genes: 445974.6.peg.2227

13. cytidine kinase (dUTP:Cytidine)
   Cytidine + dUTP -> CMP + dUDP + proton  (cytosol)
   Genes: 445974.6.peg.2227

14. cytidine kinase (dATP:Cytidine)
   Cytidine + dATP -> CMP + dADP + proton  (cytosol)
   Genes: 445974.6.peg.2227

15. cytidine kinase (dGTP:Cytidine)
   Cytidine + dGTP -> CMP + dGDP + proton  (cytosol)
   Genes: 445974.6.peg.2227

16. cytidine kinase (dTTP:Cytidine)
   Cytidine + dTTP -> CMP + dTDP + proton  (cytosol)
   Genes: 445974.6.peg.2227

17. uridine kinase (GTP:Uridine), EC 2.7.1.48
   GTP + Uridine -> GDP + proton + UMP  (cytosol)
   Genes: 445974.6.peg.2227 or 445974.6.peg.909

18. Urik3, EC 2.7.1.48
   ITP(3-) + Uridine -> proton + IDP(3-) + UMP  (cytosol)
   Genes: 445974.6.peg.2227 or 445974.6.peg.909

19. uridine kinase (UTP:Uridine)
   Uridine + UTP -> proton + UDP + UMP  (cytosol)
   Genes: 445974.6.peg.2227

20. uridine kinase (dCTP:Uridine)
   dCTP + Uridine -> dCDP + proton + UMP  (cytosol)
   Genes: 445974.6.peg.2227

21. uridine kinase (dUTP:Uridine)
   dUTP + Uridine -> dUDP + proton + UMP  (cytosol)
   Genes: 445974.6.peg.2227

22. uridine kinase (dATP:Uridine)
   dATP + Uridine -> dADP + proton + UMP  (cytosol)
   Genes: 445974.6.peg.2227

23. uridine kinase (dGTP:Uridine)
   dGTP + Uridine -> dGDP + proton + UMP  (cytosol)
   Genes: 445974.6.peg.2227

24. uridine kinase (dTTP:Uridine)
   dTTP + Uridine -> dTDP + proton + UMP  (cytosol)
   Genes: 445974.6.peg.2227

25. yUMP synthetase
   alpha-D-Ribose 5-phosphate + uracil <-> Water + Pseudouridine 5-phosphate  (cytosol)
   Genes: (445974.6.peg.1294 and 445974.6.peg.2078 and 445974.6.peg.2213 and 445974.6.peg.2357) or (445974.6.peg.1294 and 445974.6.peg.2078 and 445974.6.peg.2213 and 445974.6.peg.2674) or (445974.6.peg.1412 and 445974.6.peg.2301)

Genes: 445974.6.peg.1981, 445974.6.peg.1533, 445974.6.peg.1534, 445974.6.peg.1535, 445974.6.peg.1509, 445974.6.peg.1462, 445974.6.peg.1983, 445974.6.peg.1984, 445974.6.peg.1982, 445974.6.peg.2197, 445974.6.peg.2198, 445974.6.peg.2227, 445974.6.peg.909, 445974.6.peg.1294, 445974.6.peg.2078, 445974.6.peg.2213, 445974.6.peg.2357, 445974.6.peg.2674, 445974.6.peg.1412, 445974.6.peg.2301

Subsystem: Pyrimidine synthesis